Tryptophan metabolism - Aeromonas hydrophila AL06-06
KEGG pathway ahh00380
Organism: Aeromonas hydrophila AL06-06 (Prokaryotes > Bacteria > other Gammaproteobacteria > Aeromonas)
The steps and any description are KEGG's general ones. This genome's genes are matched to them by orthology.
Only part of this genome's gene assignments is listed here.
Class: Metabolism > Amino acid metabolism

Reactions:
  L-Tryptophan => Indole. L-Tryptophan + H2O <=> Indole + Pyruvate + Ammonia (R00673, EC 4.1.99.1). Catalysed by tryptophanase: tnaA (RY45_10515).
  3-Hydroxyanthranilate => Cinnavalininate. 2 3-Hydroxyanthranilate + 4 Oxygen <=> Cinnavalininate + 2 Superoxide + 2 Hydrogen peroxide + 2 H+ (R02670, EC 1.11.1.6). Catalysed by catalase: RY45_20870.
  (Indol-3-yl)acetamide => Indole-3-acetate. (Indol-3-yl)acetamide + H2O <=> Indole-3-acetate + Ammonia (R03096, EC 3.5.1.4). Catalysed by amidase: RY45_04155.
  2-Oxoadipate => Glutaryl-CoA. 2-Oxoadipate + CoA + NAD+ <=> Glutaryl-CoA + CO2 + NADH + H+ (R01933, EC 1.2.1.-). Catalysed by dihydrolipoyl dehydrogenase: RY45_19995; 2-oxoglutarate dehydrogenase E2 component (dihydrolipoamide succinyltransferase): RY45_10340.
  Glutaryl-CoA => Crotonoyl-CoA. Glutaryl-CoA + Electron-transferring flavoprotein <=> Crotonoyl-CoA + Reduced electron-transferring flavoprotein + CO2 (R02488, EC 1.3.8.6). Catalysed by glutaryl-CoA dehydrogenase: RY45_06665.
  Crotonoyl-CoA => (S)-3-Hydroxybutanoyl-CoA. (S)-3-Hydroxybutanoyl-CoA <=> Crotonoyl-CoA + H2O (R03026, EC 4.2.1.17). Catalysed by 3-hydroxyacyl-CoA dehydrogenase / enoyl-CoA hydratase / 3-hydroxybutyryl-CoA epimerase: fadJ (RY45_12060); 3-hydroxyacyl-CoA dehydrogenase / enoyl-CoA hydratase / 3-hydroxybutyryl-CoA epimerase / enoyl-CoA isomerase: fadB (RY45_00990).
  (S)-3-Hydroxybutanoyl-CoA => Acetoacetyl-CoA. (S)-3-Hydroxybutanoyl-CoA + NAD+ <=> Acetoacetyl-CoA + NADH + H+ (R01975, EC 1.1.1.35). Catalysed by 3-hydroxyacyl-CoA dehydrogenase / enoyl-CoA hydratase / 3-hydroxybutyryl-CoA epimerase: fadJ; 3-hydroxyacyl-CoA dehydrogenase / enoyl-CoA hydratase / 3-hydroxybutyryl-CoA epimerase / enoyl-CoA isomerase: fadB.
  Acetoacetyl-CoA => Acetyl-CoA. 2 Acetyl-CoA <=> CoA + Acetoacetyl-CoA (R00238, EC 2.3.1.9). Catalysed by acetyl-CoA C-acetyltransferase: RY45_12125.
